One subsystem of TBepi3207 (joshamilton/Hamilton_acI_2017), a genome-scale metabolic model of an organism or community that the file does not name: 4 reactions and 6 genes.
The model file names no subsystems; reactions are grouped by the subsystem or pathway that their identifiers have in BiGG, VMH, KEGG or MetaCyc, so a group may be only a fragment of its pathway.

1. (S)-lactaldehyde:NAD+ oxidoreductase, EC 1.2.1.-, 1.2.1.21, 1.2.1.22
   L-Lactaldehyde <=> L-Lactate  (cytosol)
   Genes: TBepi3207_CDS_2274 and TBepi3207_CDS_2274

2. (S)-Lactate:ferricytochrome-c 2-oxidoreductase, EC 1.1.2.3
   L-Lactate <=> Pyruvate  (cytosol)
   Genes: TBepi3207_CDS_1830 or TBepi3207_CDS_1591

3. (S)-Malate:NADP+ oxidoreductase(oxaloacetate-decarboxylating), EC 1.1.1.40
   L-Malate => Pyruvate  (cytosol)
   Genes: TBepi3207_CDS_1951 or TBepi3207_CDS_2071

4. Orthophosphate:oxaloacetate carboxyl-lyase (phosphorylating), EC 4.1.1.31
   Oxaloacetate <=> Phosphoenolpyruvate  (cytosol)
   Genes: TBepi3207_CDS_1856

Genes: TBepi3207_CDS_2274, TBepi3207_CDS_1951, TBepi3207_CDS_2071, TBepi3207_CDS_1856, TBepi3207_CDS_1830, TBepi3207_CDS_1591

Subsystem: Pyruvate metabolism